Biosynthesis of secondary metabolites - Methanobacterium aridiramus
KEGG pathway mrid01110
Organism: Methanobacterium aridiramus (Prokaryotes > Archaea > Methanobacteriota > Methanobacterium)
Genes are placed on KEGG's reference pathway by orthology. The organism may not use every step.
Only part of this genome's gene assignments is listed here.
Class: Pathway map

Valine/isoleucine biosynthesis, pyruvate => valine / 2-oxobutanoate => isoleucine (module M00019, complete in this genome)
1. Pyruvate <=> (S)-2-Acetolactate. (S)-2-Acetolactate + CO2 <=> 2 Pyruvate (R00226, EC 2.2.1.6). Catalysed by acetolactate synthase I/II/III large subunit: FGU46_07565; acetolactate synthase I/III small subunit: ilvN (FGU46_04980).
2. (S)-2-Acetolactate <=> 3-Hydroxy-3-methyl-2-oxobutanoic acid (R05071, EC 1.1.1.86). Catalysed by ketol-acid reductoisomerase: ilvC (FGU46_04985).
3. 3-Hydroxy-3-methyl-2-oxobutanoic acid <=> (R)-2,3-Dihydroxy-3-methylbutanoate. (R)-2,3-Dihydroxy-3-methylbutanoate + NADP+ <=> 3-Hydroxy-3-methyl-2-oxobutanoic acid + NADPH + H+ (R04440, EC 1.1.1.86). Catalysed by ketol-acid reductoisomerase: ilvC.
  Alternative to steps 2-3: (S)-2-Acetolactate => (R)-2,3-Dihydroxy-3-methylbutanoate. (R)-2,3-Dihydroxy-3-methylbutanoate + NADP+ <=> (S)-2-Acetolactate + NADPH + H+ (R04439, EC 1.1.1.86). Catalysed by ketol-acid reductoisomerase: ilvC.
4. (R)-2,3-Dihydroxy-3-methylbutanoate <=> 3-Methyl-2-oxobutanoic acid. (R)-2,3-Dihydroxy-3-methylbutanoate <=> 3-Methyl-2-oxobutanoic acid + H2O (R04441, EC 4.2.1.9). Catalysed by dihydroxy-acid dehydratase: ilvD (FGU46_04945).
5. 3-Methyl-2-oxobutanoic acid <=> L-Valine. L-Valine + 2-Oxoglutarate <=> 3-Methyl-2-oxobutanoic acid + L-Glutamate (R01214, EC 2.6.1.42). Catalysed by branched-chain amino acid aminotransferase: ilvE (FGU46_05020).
6. New starting compound: 2-Oxobutanoate <=> (S)-2-Aceto-2-hydroxybutanoate. Pyruvate + 2-Oxobutanoate <=> (S)-2-Aceto-2-hydroxybutanoate + CO2 (R08648, EC 2.2.1.6). Catalysed by acetolactate synthase I/II/III large subunit: FGU46_07565; acetolactate synthase I/III small subunit: ilvN.
7. (S)-2-Aceto-2-hydroxybutanoate <=> (R)-3-Hydroxy-3-methyl-2-oxopentanoate (R05069, EC 1.1.1.86). Catalysed by ketol-acid reductoisomerase: ilvC.
8. (R)-3-Hydroxy-3-methyl-2-oxopentanoate <=> (R)-2,3-Dihydroxy-3-methylpentanoate. (R)-2,3-Dihydroxy-3-methylpentanoate + NADP+ <=> (R)-3-Hydroxy-3-methyl-2-oxopentanoate + NADPH + H+ (R05068, EC 1.1.1.86). Catalysed by ketol-acid reductoisomerase: ilvC.
9. (R)-2,3-Dihydroxy-3-methylpentanoate <=> (S)-3-Methyl-2-oxopentanoic acid. (R)-2,3-Dihydroxy-3-methylpentanoate <=> (S)-3-Methyl-2-oxopentanoic acid + H2O (R05070, EC 4.2.1.9). Catalysed by dihydroxy-acid dehydratase: ilvD.
10. (S)-3-Methyl-2-oxopentanoic acid <=> L-Isoleucine. L-Isoleucine + 2-Oxoglutarate <=> (S)-3-Methyl-2-oxopentanoic acid + L-Glutamate (R02199, EC 2.6.1.42). Catalysed by branched-chain amino acid aminotransferase: ilvE.

Lysine biosynthesis, DAP aminotransferase pathway, aspartate => lysine (module M00527, complete in this genome)
1. L-Aspartate <=> 4-Phospho-L-aspartate. Reaction R00480.
2. 4-Phospho-L-aspartate <=> L-Aspartate 4-semialdehyde. L-Aspartate 4-semialdehyde + Orthophosphate + NADP+ <=> 4-Phospho-L-aspartate + NADPH + H+ (R02291, EC 1.2.1.11). Catalysed by aspartate-semialdehyde dehydrogenase: asd (FGU46_01400).
3. L-Aspartate 4-semialdehyde <=> (2S,4S)-4-Hydroxy-2,3,4,5-tetrahydrodipicolinate. Reaction R10147.
4. (2S,4S)-4-Hydroxy-2,3,4,5-tetrahydrodipicolinate <=> 2,3,4,5-Tetrahydrodipicolinate. 2,3,4,5-Tetrahydrodipicolinate + NAD+ + H2O <=> (2S,4S)-4-Hydroxy-2,3,4,5-tetrahydrodipicolinate + NADH + H+ (R04198, EC 1.17.1.8). Catalysed by 4-hydroxy-tetrahydrodipicolinate reductase: dapB (FGU46_01405). Alternatively: 2,3,4,5-Tetrahydrodipicolinate + NADP+ + H2O <=> (2S,4S)-4-Hydroxy-2,3,4,5-tetrahydrodipicolinate + NADPH + H+ (R04199, EC 1.17.1.8). Catalysed by 4-hydroxy-tetrahydrodipicolinate reductase: dapB.
5. 2,3,4,5-Tetrahydrodipicolinate <=> LL-2,6-Diaminoheptanedioate. Reaction R07613.
6. LL-2,6-Diaminoheptanedioate <=> meso-2,6-Diaminoheptanedioate. Reaction R02735.
7. meso-2,6-Diaminoheptanedioate <=> L-Lysine. meso-2,6-Diaminoheptanedioate <=> L-Lysine + CO2 (R00451, EC 4.1.1.20). Catalysed by diaminopimelate decarboxylase: lysA (FGU46_05170).

Tryptophan biosynthesis, chorismate => tryptophan (module M00023, complete in this genome)
1. Chorismate <=> Anthranilate. Chorismate + Ammonia <=> Anthranilate + Pyruvate + H2O (R00985, EC 4.1.3.27). Catalysed by anthranilate synthase component I: trpE (FGU46_01980). Alternatively: Chorismate + L-Glutamine <=> Anthranilate + Pyruvate + L-Glutamate (R00986, EC 4.1.3.27). Catalysed by anthranilate synthase component I: trpE.
2. Anthranilate <=> N-(5-Phospho-D-ribosyl)anthranilate. Reaction R01073.
3. N-(5-Phospho-D-ribosyl)anthranilate <=> 1-(2-Carboxyphenylamino)-1-deoxy-D-ribulose 5-phosphate. Reaction R03509.
4. 1-(2-Carboxyphenylamino)-1-deoxy-D-ribulose 5-phosphate <=> Indoleglycerol phosphate. Reaction R03508.
5. Indoleglycerol phosphate <=> L-Tryptophan. L-Serine + Indoleglycerol phosphate <=> L-Tryptophan + D-Glyceraldehyde 3-phosphate + H2O (R02722, EC 4.2.1.20). Catalysed by tryptophan synthase beta chain: FGU46_04860.

Leucine biosynthesis, 2-oxoisovalerate => 2-oxoisocaproate (module M00432, complete in this genome)
1. 3-Methyl-2-oxobutanoic acid + Acetyl-CoA <=> alpha-Isopropylmalate. Reaction R01213.
2. alpha-Isopropylmalate <=> (2R,3S)-3-Isopropylmalate. alpha-Isopropylmalate <=> 2-Isopropylmaleate + H2O (R03968, EC 4.2.1.33). Catalysed by 3-isopropylmalate/(R)-2-methylmalate dehydratase small subunit: FGU46_05405. Then: (2R,3S)-3-Isopropylmalate <=> 2-Isopropylmaleate + H2O (R04001, EC 4.2.1.33). Catalysed by 3-isopropylmalate/(R)-2-methylmalate dehydratase small subunit: FGU46_05405.
3. (2R,3S)-3-Isopropylmalate => 4-Methyl-2-oxopentanoate. (2R,3S)-3-Isopropylmalate + NAD+ <=> (2S)-2-Isopropyl-3-oxosuccinate + NADH + H+ (R04426, EC 1.1.1.85). Catalysed by 3-isopropylmalate dehydrogenase: FGU46_05410. Then: 4-Methyl-2-oxopentanoate + CO2 <=> (2S)-2-Isopropyl-3-oxosuccinate (R01652). Non-enzymatic.

dTDP-L-Rha biosynthesis, Glc-1P => dTDP-L-Rha (module M00793, complete in this genome)
1. D-Glucose 1-phosphate <=> dTDP-glucose. dTTP + D-Glucose 1-phosphate <=> Diphosphate + dTDP-glucose (R02328, EC 2.7.7.24). Catalysed by glucose-1-phosphate thymidylyltransferase: rfbA (FGU46_00040).
2. dTDP-glucose <=> dTDP-4-oxo-6-deoxy-D-glucose. Reaction R06513.
3. dTDP-4-oxo-6-deoxy-D-glucose <=> dTDP-4-dehydro-beta-L-rhamnose. Reaction R06514.
4. dTDP-4-dehydro-beta-L-rhamnose <=> dTDP-L-rhamnose. dTDP-L-rhamnose + NADP+ <=> dTDP-4-dehydro-beta-L-rhamnose + NADPH + H+ (R02777, EC 1.1.1.133). Catalysed by dTDP-4-dehydrorhamnose reductase: rfbD (FGU46_09580).

Histidine biosynthesis, PRPP => histidine (module M00026, partly present)
1. 5-Phospho-alpha-D-ribose 1-diphosphate <=> 1-(5-Phospho-D-ribosyl)-ATP. 1-(5-Phospho-D-ribosyl)-ATP + Diphosphate <=> ATP + 5-Phospho-alpha-D-ribose 1-diphosphate (R01071, EC 2.4.2.17). Catalysed by ATP phosphoribosyltransferase: FGU46_04625.
2. 1-(5-Phospho-D-ribosyl)-ATP <=> Phosphoribosyl-AMP. Reaction R04035.
3. Phosphoribosyl-AMP <=> 5-(5-Phospho-D-ribosylaminoformimino)-1-(5-phosphoribosyl)-imidazole-4-carboxamide. Phosphoribosyl-AMP + H2O <=> 5-(5-Phospho-D-ribosylaminoformimino)-1-(5-phosphoribosyl)-imidazole-4-carboxamide (R04037, EC 3.5.4.19). Catalysed by phosphoribosyl-AMP cyclohydrolase: hisI (FGU46_08045).
4. 5-(5-Phospho-D-ribosylaminoformimino)-1-(5-phosphoribosyl)-imidazole-4-carboxamide <=> N-(5'-Phospho-D-1'-ribulosylformimino)-5-amino-1-(5''-phospho-D-ribosyl)-4-imidazolecarboxamide (R04640, EC 5.3.1.16). Catalysed by phosphoribosylformimino-5-aminoimidazole carboxamide ribotide isomerase: FGU46_01645.
5. N-(5'-Phospho-D-1'-ribulosylformimino)-5-amino-1-(5''-phospho-D-ribosyl)-4-imidazolecarboxamide <=> D-erythro-1-(Imidazol-4-yl)glycerol 3-phosphate. N-(5'-Phospho-D-1'-ribulosylformimino)-5-amino-1-(5''-phospho-D-ribosyl)-4-imidazolecarboxamide + L-Glutamine <=> D-erythro-1-(Imidazol-4-yl)glycerol 3-phosphate + 1-(5'-Phosphoribosyl)-5-amino-4-imidazolecarboxamide + L-Glutamate (R04558, EC 4.3.2.10). Catalysed by imidazole glycerol-phosphate synthase subunit HisF: hisF (FGU46_04585), hisF (FGU46_05220); imidazole glycerol-phosphate synthase subunit HisH: hisH (FGU46_04710).
6. D-erythro-1-(Imidazol-4-yl)glycerol 3-phosphate <=> 3-(Imidazol-4-yl)-2-oxopropyl phosphate. Reaction R03457.
7. 3-(Imidazol-4-yl)-2-oxopropyl phosphate <=> L-Histidinol phosphate. Reaction R03243.
8. L-Histidinol phosphate <=> L-Histidinol. Reaction R03013.
9. L-Histidinol <=> L-Histidinal. L-Histidinol + NAD+ <=> L-Histidinal + NADH + H+ (R03012, EC 1.1.1.23). Catalysed by histidinol dehydrogenase: hisD (FGU46_00485).
10. L-Histidinal <=> L-Histidine. L-Histidinal + H2O + NAD+ <=> L-Histidine + NADH + H+ (R01163, EC 1.1.1.23). Catalysed by histidinol dehydrogenase: hisD.

Siroheme biosynthesis, glutamyl-tRNA => siroheme (module M00846, partly present)
1. L-Glutamyl-tRNA(Glu) <=> (S)-4-Amino-5-oxopentanoate. Reaction R04109.
2. (S)-4-Amino-5-oxopentanoate <=> 5-Aminolevulinate. 5-Aminolevulinate <=> (S)-4-Amino-5-oxopentanoate (R02272, EC 5.4.3.8). Catalysed by glutamate-1-semialdehyde 2,1-aminomutase: hemL (FGU46_02385).
3. 5-Aminolevulinate <=> Porphobilinogen. 2 5-Aminolevulinate <=> Porphobilinogen + 2 H2O (R00036, EC 4.2.1.24). Catalysed by porphobilinogen synthase: hemB (FGU46_01010).
4. Porphobilinogen <=> Hydroxymethylbilane. 4 Porphobilinogen + H2O <=> Hydroxymethylbilane + 4 Ammonia (R00084, EC 2.5.1.61). Catalysed by hydroxymethylbilane synthase: hemC (FGU46_03505).
5. Hydroxymethylbilane <=> Uroporphyrinogen III. Reaction R03165.
6. Uroporphyrinogen III <=> Precorrin 2. 2 S-Adenosyl-L-methionine + Uroporphyrinogen III <=> 2 S-Adenosyl-L-homocysteine + Precorrin 2 (R03194, EC 2.1.1.107). Catalysed by uroporphyrin-III C-methyltransferase: cobA (FGU46_02300).
7. Precorrin 2 <=> Sirohydrochlorin. Reaction R03947.
8. Sirohydrochlorin <=> Siroheme. Reaction R02864.

Ornithine-ammonia cycle (module M00978, partly present)
1. Ammonia <=> L-Glutamine. Reaction R00253.
2. L-Glutamine <=> Carbamoyl phosphate. 2 ATP + L-Glutamine + HCO3- + H2O <=> 2 ADP + Orthophosphate + L-Glutamate + Carbamoyl phosphate (R00575, EC 6.3.5.5). Catalysed by carbamoyl-phosphate synthase large subunit: carB (FGU46_02760); carbamoyl-phosphate synthase small subunit: carA (FGU46_02755).
3. Carbamoyl phosphate <=> L-Citrulline. Carbamoyl phosphate + L-Ornithine <=> Orthophosphate + L-Citrulline (R01398, EC 2.1.3.3). Catalysed by ornithine carbamoyltransferase: argF (FGU46_04965).
4. L-Citrulline <=> N-(L-Arginino)succinate. Reaction R01954.
5. N-(L-Arginino)succinate <=> L-Arginine. N-(L-Arginino)succinate <=> Fumarate + L-Arginine (R01086, EC 4.3.2.1). Catalysed by argininosuccinate lyase: argH (FGU46_07925).
6. L-Arginine <=> CO2 + Ammonia. Reaction R13308.

Further reactions
  Acetyl-CoA <=> Acetoacetyl-CoA. 2 Acetyl-CoA <=> CoA + Acetoacetyl-CoA (R00238, EC 2.3.1.9). Catalysed by acetyl-CoA C-acetyltransferase: FGU46_01370.
  (S)-3-Hydroxy-3-methylglutaryl-CoA <=> (R)-Mevalonate. (R)-Mevalonate + CoA + 2 NADP+ <=> (S)-3-Hydroxy-3-methylglutaryl-CoA + 2 NADPH + 2 H+ (R02082, EC 1.1.1.34). Catalysed by hydroxymethylglutaryl-CoA reductase (NADPH): hmgA (FGU46_08085).
  (R)-Mevalonate <=> (R)-5-Phosphomevalonate. ATP + (R)-Mevalonate <=> ADP + (R)-5-Phosphomevalonate (R02245, EC 2.7.1.36). Catalysed by mevalonate kinase: mvk (FGU46_09260).
  (R)-5-Phosphomevalonate <=> trans-Anhydromevalonate 5-phosphate. (R)-5-Phosphomevalonate <=> trans-Anhydromevalonate 5-phosphate + H2O (R12894, EC 4.2.1.182). Catalysed by phosphomecalonate degydratase small subunit: FGU46_04550.
  D-Ribulose 5-phosphate <=> L-3,4-Dihydroxybutan-2-one 4-phosphate. D-Ribulose 5-phosphate <=> L-3,4-Dihydroxybutan-2-one 4-phosphate + Formate (R07281, EC 4.1.99.12). Catalysed by 3,4-dihydroxy 2-butanone 4-phosphate synthase: ribB (FGU46_04760).
  D-Mannose 6-phosphate <=> D-Mannose 1-phosphate (R01818, EC 5.4.2.8). Catalysed by phosphomannomutase / phosphoglucomutase: glmM (FGU46_04275).
  Indoleglycerol phosphate <=> Indole. Indoleglycerol phosphate <=> Indole + D-Glyceraldehyde 3-phosphate (R02340, EC 4.2.1.20). Catalysed by tryptophan synthase beta chain: FGU46_04860.
  3-Dehydroquinate <=> 3-Dehydroshikimate. 3-Dehydroquinate <=> 3-Dehydroshikimate + H2O (R03084, EC 4.2.1.10). Catalysed by 3-dehydroquinate dehydratase I: aroD (FGU46_08100).
  Shikimate 3-phosphate <=> 5-O-(1-Carboxyvinyl)-3-phosphoshikimate. Phosphoenolpyruvate + Shikimate 3-phosphate <=> Orthophosphate + 5-O-(1-Carboxyvinyl)-3-phosphoshikimate (R03460, EC 2.5.1.19). Catalysed by 3-phosphoshikimate 1-carboxyvinyltransferase: aroA (FGU46_09685).
  5-O-(1-Carboxyvinyl)-3-phosphoshikimate <=> Chorismate. 5-O-(1-Carboxyvinyl)-3-phosphoshikimate <=> Chorismate + Orthophosphate (R01714, EC 4.2.3.5). Catalysed by chorismate synthase: aroC (FGU46_00990).
  (S)-Malate <=> Oxaloacetate. (S)-Malate + NAD+ <=> Oxaloacetate + NADH + H+ (R00342, EC 1.1.1.37). Catalysed by malate dehydrogenase: FGU46_07780.
  Dihydroisopentenyldehydrorhodopin <=> Isopentenyldehydrorhodopin. Dihydroisopentenyldehydrorhodopin + Acceptor <=> Isopentenyldehydrorhodopin + Reduced acceptor (R12708, EC 1.3.99.37). Catalysed by 1-hydroxy-2-isopentenylcarotenoid 3,4-desaturase: crtI (FGU46_00270), crtI (FGU46_09980).
  Dihydrobisanhydrobacterioruberin <=> Bisanhydrobacterioruberin. Dihydrobisanhydrobacterioruberin + Acceptor <=> Bisanhydrobacterioruberin + Reduced acceptor (R12709, EC 1.3.99.37). Catalysed by 1-hydroxy-2-isopentenylcarotenoid 3,4-desaturase: crtI.
  L-Aspartate <=> beta-Alanine. L-Aspartate <=> beta-Alanine + CO2 (R00489, EC 4.1.1.11). Catalysed by tyrosine decarboxylase / aspartate 1-decarboxylase: mfnA (FGU46_06635).
  L-Aspartate 4-semialdehyde <=> L-Homoserine. L-Homoserine + NAD+ <=> L-Aspartate 4-semialdehyde + NADH + H+ (R01773, EC 1.1.1.3). Catalysed by homoserine dehydrogenase: FGU46_05980.
  L-Aspartate 4-semialdehyde <=> L-Homoserine. L-Homoserine + NADP+ <=> L-Aspartate 4-semialdehyde + NADPH + H+ (R01775, EC 1.1.1.3). Catalysed by homoserine dehydrogenase: FGU46_05980.
  Prephenate <=> Phenylpyruvate. Prephenate <=> Phenylpyruvate + H2O + CO2 (R01373, EC 4.2.1.51). Catalysed by prephenate dehydratase: pheA (FGU46_06035).
  Phenylpyruvate <=> L-Phenylalanine. L-Phenylalanine + 2-Oxoglutarate <=> Phenylpyruvate + L-Glutamate (R00694, EC 2.6.1.1). Catalysed by aspartate aminotransferase: FGU46_08715.
  L-Arogenate <=> L-Phenylalanine. L-Arogenate <=> L-Phenylalanine + H2O + CO2 (R00691, EC 4.2.1.51). Catalysed by prephenate dehydratase: pheA.
  Acetate <=> Acetyl-CoA. ATP + Acetate + CoA <=> AMP + Diphosphate + Acetyl-CoA (R00235, EC 6.2.1.1). Catalysed by acetyl-CoA synthetase: FGU46_04245.
  L-Aspartate <=> Oxaloacetate. L-Aspartate + 2-Oxoglutarate <=> Oxaloacetate + L-Glutamate (R00355, EC 2.6.1.1). Catalysed by aspartate aminotransferase: FGU46_08715.
  CDP-2,3-bis-(O-geranylgeranyl)-sn-glycerol <=> 2,3-Bis-(O-geranylgeranyl)-sn-glycero-1-phospho-L-serine. CDP-2,3-bis-(O-geranylgeranyl)-sn-glycerol + L-Serine <=> CMP + 2,3-Bis-(O-geranylgeranyl)-sn-glycero-1-phospho-L-serine (R10255, EC 2.7.8.38). Catalysed by archaetidylserine synthase: pssA (FGU46_04085).
  Pyruvate <=> Acetyl-CoA. 2 Reduced ferredoxin + Acetyl-CoA + CO2 + 2 H+ <=> 2 Oxidized ferredoxin + Pyruvate + CoA (R01196, EC 1.2.7.1). Catalysed by pyruvate ferredoxin oxidoreductase alpha subunit: porA (FGU46_07200); pyruvate ferredoxin oxidoreductase gamma subunit: FGU46_07210.
  Sinapyl alcohol <=> Syringyl lignin (R03919, EC 1.11.1.21). Catalysed by catalase-peroxidase: katG (FGU46_07320).
  L-Tyrosine <=> 3-(4-Hydroxyphenyl)pyruvate. L-Tyrosine + 2-Oxoglutarate <=> 3-(4-Hydroxyphenyl)pyruvate + L-Glutamate (R00734, EC 2.6.1.1). Catalysed by aspartate aminotransferase: FGU46_08715.
  L-Tyrosine <=> Tyramine. L-Tyrosine <=> Tyramine + CO2 (R00736, EC 4.1.1.25). Catalysed by tyrosine decarboxylase / aspartate 1-decarboxylase: mfnA.
  Coniferyl alcohol <=> Guaiacyl lignin (R02596, EC 1.11.1.21). Catalysed by catalase-peroxidase: katG.
  4-Coumaryl alcohol <=> p-Hydroxyphenyl lignin (R04007, EC 1.11.1.21). Catalysed by catalase-peroxidase: katG.
  (R)-2-Hydroxybutane-1,2,4-tricarboxylate <=> (Z)-But-1-ene-1,2,4-tricarboxylate. (R)-2-Hydroxybutane-1,2,4-tricarboxylate <=> (Z)-But-1-ene-1,2,4-tricarboxylate + H2O (R03444, EC 4.2.1.114). Catalysed by methanogen homoaconitase small subunit: FGU46_01585.
  N-Acetyl-L-glutamate <=> N-Acetyl-L-glutamate 5-phosphate. ATP + N-Acetyl-L-glutamate <=> ADP + N-Acetyl-L-glutamate 5-phosphate (R02649, EC 2.7.2.8). Catalysed by acetylglutamate kinase: argB (FGU46_09590).
  3-Phospho-D-glycerate <=> 3-Phospho-D-glyceroyl phosphate. ATP + 3-Phospho-D-glycerate <=> ADP + 3-Phospho-D-glyceroyl phosphate (R01512, EC 2.7.2.3). Catalysed by phosphoglycerate kinase: pgk (FGU46_04010).
  L-Serine <=> O-Phospho-L-serine. O-Phospho-L-serine + H2O <=> L-Serine + Orthophosphate (R00582, EC 3.1.3.3). Catalysed by phosphoserine phosphatase: serB (FGU46_02105).
  2-Oxo-5-methylthiopentanoic acid <=> Homomethionine. 2-Oxo-5-methylthiopentanoic acid + L-Amino acid <=> Homomethionine + 2-Oxo acid (R08622, EC 2.6.1.-). Catalysed by branched-chain amino acid aminotransferase: ilvE.
  2-Phospho-D-glycerate <=> Phosphoenolpyruvate. 2-Phospho-D-glycerate <=> Phosphoenolpyruvate + H2O (R00658, EC 4.2.1.11). Catalysed by enolase 1/2/3: eno (FGU46_09240).
  2-Phospho-D-glycerate <=> 3-Phospho-D-glycerate (R01518, EC 5.4.2.12). Catalysed by 2,3-bisphosphoglycerate-independent phosphoglycerate mutase: FGU46_00830, FGU46_03010.
  Ammonia <=> L-Glutamine. L-Glutamine + H2O <=> L-Glutamate + Ammonia (R00256, EC 3.5.1.2, 6.3.5.5). Catalysed by carbamoyl-phosphate synthase large subunit: carB; carbamoyl-phosphate synthase small subunit: carA; phosphoribosylformylglycinamidine synthase subunit PurQ / glutaminase: purQ (FGU46_02295).
  D-Glyceraldehyde 3-phosphate <=> Glycerone phosphate (R01015, EC 5.3.1.1). Catalysed by triosephosphate isomerase (TIM): tpiA (FGU46_04015).
  D-Ribose 5-phosphate <=> D-Ribulose 5-phosphate (R01056, EC 5.3.1.6). Catalysed by ribose 5-phosphate isomerase A: rpiA (FGU46_09900).
  Sirohydrochlorin <=> Nickel-sirohydrochlorin. Sirohydrochlorin + Nickel(2+) <=> Nickel-sirohydrochlorin + 2 H+ (R11626, EC 4.99.1.11). Catalysed by sirohydrochlorin cobalto/nickelchelatase: cfbA (FGU46_05455).
  Nickel-sirohydrochlorin a,c-diamide <=> 15,17(3)-Seco-F430-17(3)-acid. ATP + Nickel-sirohydrochlorin a,c-diamide + 3 Reduced acceptor + H2O <=> ADP + Orthophosphate + 15,17(3)-Seco-F430-17(3)-acid + 3 Acceptor (R11628, EC 6.3.3.7). Catalysed by Ni-sirohydrochlorin a,c-diamide reductive cyclase subunit CfbC: cfbC (FGU46_02180).
  15,17(3)-Seco-F430-17(3)-acid <=> Coenzyme F430. 15,17(3)-Seco-F430-17(3)-acid + ATP <=> Coenzyme F430 + ADP + Orthophosphate (R11629, EC 6.4.1.9). Catalysed by coenzyme F430 synthetase: cfbE (FGU46_03510).
  Indole <=> L-Tryptophan. L-Serine + Indole <=> L-Tryptophan + H2O (R00674, EC 4.2.1.20). Catalysed by tryptophan synthase beta chain: FGU46_04860.
  L-Arginine <=> Agmatine. L-Arginine <=> Agmatine + CO2 (R00566, EC 4.1.1.19). Catalysed by arginine decarboxylase: FGU46_03525.
  Agmatine <=> Putrescine. Agmatine + H2O <=> Putrescine + Urea (R01157, EC 3.5.3.11). Catalysed by agmatinase: speB (FGU46_03535).
  D-Glucose 1-phosphate <=> alpha-D-Glucose 6-phosphate (R00959, EC 5.4.2.2). Catalysed by phosphomannomutase / phosphoglucomutase: glmM.
  D-Glucose 1-phosphate <=> D-Glucose 6-phosphate (R08639, EC 5.4.2.2). Catalysed by phosphomannomutase / phosphoglucomutase: glmM.
  Succinate <=> Succinyl-CoA. ATP + Succinate + CoA <=> ADP + Orthophosphate + Succinyl-CoA (R00405, EC 6.2.1.5). Catalysed by succinyl-CoA synthetase alpha subunit: sucD (FGU46_08090); succinyl-CoA synthetase beta subunit: sucC (FGU46_04040).
  IMP <=> Xanthosine 5'-phosphate. IMP + NAD+ + H2O <=> Xanthosine 5'-phosphate + NADH + H+ (R01130, EC 1.1.1.205). Catalysed by IMP dehydrogenase: guaB (FGU46_09760).
  Xanthosine 5'-phosphate <=> Xanthosine. Xanthosine 5'-phosphate + H2O <=> Xanthosine + Orthophosphate (R02719, EC 3.1.3.5). Catalysed by 5'/3'-nucleotidase: surE (FGU46_05000).
  L-Asparagine <=> L-Aspartate. ATP + L-Aspartate + L-Glutamine + H2O <=> AMP + Diphosphate + L-Asparagine + L-Glutamate (R00578, EC 6.3.5.4). Catalysed by asparagine synthase (glutamine-hydrolysing): FGU46_00810.
  5-Phosphoribosylamine <=> 5-Phospho-alpha-D-ribose 1-diphosphate. 5-Phosphoribosylamine + Diphosphate + L-Glutamate <=> L-Glutamine + 5-Phospho-alpha-D-ribose 1-diphosphate + H2O (R01072, EC 2.4.2.14). Catalysed by amidophosphoribosyltransferase: purF (FGU46_02200).
  L-Leucine <=> 4-Methyl-2-oxopentanoate. L-Leucine + 2-Oxoglutarate <=> 4-Methyl-2-oxopentanoate + L-Glutamate (R01090, EC 2.6.1.42). Catalysed by branched-chain amino acid aminotransferase: ilvE.
  N-Acetylornithine <=> N-Acetyl-L-glutamate 5-semialdehyde. N-Acetylornithine + 2-Oxoglutarate <=> N-Acetyl-L-glutamate 5-semialdehyde + L-Glutamate (R02283, EC 2.6.1.11). Catalysed by acetylornithine/N-succinyldiaminopimelate aminotransferase: FGU46_05175.
  5-Phosphoribosylamine <=> 5'-Phosphoribosylglycinamide. ATP + 5-Phosphoribosylamine + Glycine <=> ADP + Orthophosphate + 5'-Phosphoribosylglycinamide (R04144, EC 6.3.4.13). Catalysed by phosphoribosylamine---glycine ligase: purD (FGU46_04970).
  5'-Phosphoribosyl-N-formylglycinamide <=> 2-(Formamido)-N1-(5'-phosphoribosyl)acetamidine. ATP + 5'-Phosphoribosyl-N-formylglycinamide + L-Glutamine + H2O <=> ADP + Orthophosphate + 2-(Formamido)-N1-(5'-phosphoribosyl)acetamidine + L-Glutamate (R04463, EC 6.3.5.3). Catalysed by phosphoribosylformylglycinamidine synthase subunit PurS: purS (FGU46_02290); phosphoribosylformylglycinamidine synthase subunit PurQ / glutaminase: purQ; phosphoribosylformylglycinamidine synthase subunit PurL: purL (FGU46_05325).
  5-Carboxyamino-1-(5-phospho-D-ribosyl)imidazole <=> 1-(5-Phospho-D-ribosyl)-5-amino-4-imidazolecarboxylate (R07405, EC 5.4.99.18). Catalysed by 5-(carboxyamino)imidazole ribonucleotide mutase: purE (FGU46_05435).
  Homoisocitrate <=> (Z)-But-1-ene-1,2,4-tricarboxylate. Homoisocitrate <=> (Z)-But-1-ene-1,2,4-tricarboxylate + H2O (R04371, EC 4.2.1.114). Catalysed by methanogen homoaconitase small subunit: FGU46_01585.
  UDP-glucose <=> D-Glucose 1-phosphate. UTP + D-Glucose 1-phosphate <=> Diphosphate + UDP-glucose (R00289, EC 2.7.7.9). Catalysed by UTP--glucose-1-phosphate uridylyltransferase: galU (FGU46_02155).
  alpha,alpha'-Trehalose 6-phosphate <=> alpha,alpha-Trehalose. alpha,alpha'-Trehalose 6-phosphate + H2O <=> alpha,alpha-Trehalose + Orthophosphate (R02778, EC 3.1.3.12). Catalysed by trehalose 6-phosphate phosphatase: otsB (FGU46_08900).

Modules complete in this genome
  Lysine biosynthesis, DAP aminotransferase pathway, aspartate => lysine (M00527)
  Valine/isoleucine biosynthesis, pyruvate => valine / 2-oxobutanoate => isoleucine (M00019)
  Tryptophan biosynthesis, chorismate => tryptophan (M00023)
  Leucine biosynthesis, 2-oxoisovalerate => 2-oxoisocaproate (M00432)
  C5 isoprenoid biosynthesis, mevalonate pathway, archaea (M00849)
  dTDP-L-Rha biosynthesis, Glc-1P => dTDP-L-Rha (M00793)
